AGORA2 Escherichia coli KTE77: Terpenoid backbone biosynthesis
Organism: Escherichia coli KTE77
20 reactions and 16 genes.

1. 1-deoxy-D-xylulose 5-phosphate synthase, EC 4.1.3.37
   Glyceraldehyde 3-phosphate + proton + Pyruvate => Carbon dioxide + 1-deoxy-D-xylulose 5-phosphate  (cytosol)
   Genes: 1182684.3.860.peg
   MetaNetX MNXR55306

2. 1-deoxy-D-xylulose reductoisomerase, reversible, EC 1.1.1.267
   1-deoxy-D-xylulose 5-phosphate + proton + Nicotinamide adenine dinucleotide phosphate - reduced <=> 2-C-methyl-D-erythritol 4-phosphate + Nicotinamide adenine dinucleotide phosphate  (cytosol)
   Genes: A1UQ_RS19185 or WP_000811923.1
   MetaNetX MNXR1818

3. 2-C-methyl-D-erythritol 4-phosphate cytidylyltransferase, EC 2.7.7.60
   2-C-methyl-D-erythritol 4-phosphate + CTP + proton => 4-(cytidine 5-diphospho)-2-C-methyl-D-erythritol + Diphosphate  (cytosol)
   Genes: WP_000246138.1 or A1UQ_RS06160
   MetaNetX MNXR69431

4. 4-(cytidine 5-diphospho)-2-C-methyl-D-erythritol kinase, EC 2.7.1.148
   4-(cytidine 5-diphospho)-2-C-methyl-D-erythritol + ATP => 2-phospho-4-(cytidine 5-diphospho)-2-C-methyl-D-erythritol + ADP + proton  (cytosol)
   Genes: A1UQ_RS13995
   MetaNetX MNXR1102

5. 2-C-methyl-D-erythritol 2,4-cyclodiphosphate synthase, EC 4.6.1.12
   2-phospho-4-(cytidine 5-diphospho)-2-C-methyl-D-erythritol => 2-C-methyl-D-erythritol 2,4-cyclodiphosphate + CMP  (cytosol)
   Genes: WP_001219242.1 or A1UQ_RS06165
   MetaNetX MNXR3474

6. 2C-methyl-D-erythritol 2,4 cyclodiphosphate dehydratase, EC 1.17.7.1
   2-C-methyl-D-erythritol 2,4-cyclodiphosphate + Nicotinamide adenine dinucleotide - reduced => 1-hydroxy-2-methyl-2-(E)-butenyl 4-diphosphate + Water + Nicotinamide adenine dinucleotide  (cytosol)
   Genes: A1UQ_RS07325
   MetaNetX MNXR55700

7. 1-hydroxy-2-methyl-2-(E)-butenyl 4-diphosphate reductase (dmpp), EC 1.17.1.2
   1-hydroxy-2-methyl-2-(E)-butenyl 4-diphosphate + proton + Nicotinamide adenine dinucleotide - reduced => Dimethylallyl diphosphate + Water + Nicotinamide adenine dinucleotide  (cytosol)
   Genes: WP_001166395.1 or A1UQ_RS19880
   MetaNetX MNXR68731

8. Dimethylallyl-diphosphate:aspulvinone-E dimethylallyltransferase
   Aspulvinone E + 2 Dimethylallyl diphosphate <=> Aspulvinone H + 2 Diphosphate  (cytosol)
   Genes: A1UQ_RS21725

9. 4-hydroxy-3-methylbut-2-enyl diphosphate reductase (NADP), reversible, EC 1.17.1.2
   1-hydroxy-2-methyl-2-(E)-butenyl 4-diphosphate + proton + Nicotinamide adenine dinucleotide phosphate - reduced <=> Dimethylallyl diphosphate + Water + Nicotinamide adenine dinucleotide phosphate  (cytosol)
   Genes: WP_001166395.1 or A1UQ_RS19880
   MetaNetX MNXR71767

10. dimethylallyl-diphosphate:leachianone-G 2-dimethylallyltransferase
   Dimethylallyl diphosphate + Leachianone G <=> Diphosphate + Sophoraflavanone G  (cytosol)
   Genes: A1UQ_RS21060

11. dimethylallyl-diphosphate:naringenin 8-dimethylallyltransferase
   Dimethylallyl diphosphate + Naringenin <=> Flavaprenin + Diphosphate  (cytosol)
   Genes: A1UQ_RS00380

12. 1-hydroxy-2-methyl-2-(E)-butenyl 4-diphosphate reductase (ipdp), EC 1.17.1.2
   1-hydroxy-2-methyl-2-(E)-butenyl 4-diphosphate + proton + Nicotinamide adenine dinucleotide - reduced => Water + Isopentenyl diphosphate + Nicotinamide adenine dinucleotide  (cytosol)
   Genes: WP_001166395.1 or A1UQ_RS19880
   MetaNetX MNXR55660

13. geranylgeranyltranstransferase, EC 2.5.1.81
   2-trans,6-trans,10-trans-geranylgeranyl diphosphate(3-) + Isopentenyl diphosphate => all-trans-Pentaprenyl diphosphate + Diphosphate  (cytosol)
   Genes: A1UQ_RS03960
   MetaNetX MNXR71442

14. trans-pentaprenyltranstransferase, EC 2.5.1.90
   Isopentenyl diphosphate + all-trans-Pentaprenyl diphosphate => all-trans-Hexaprenyl diphosphate + Diphosphate  (cytosol)
   Genes: A1UQ_RS03960
   MetaNetX MNXR74519

15. trans-hexaprenyltranstransferase, EC 2.5.1.30
   all-trans-Hexaprenyl diphosphate + Isopentenyl diphosphate => all-trans-Heptaprenyl diphosphate + Diphosphate  (cytosol)
   Genes: A1UQ_RS03960
   MetaNetX MNXR69238

16. all-trans-Heptaprenyltransferase, EC 2.5.1.90
   all-trans-Heptaprenyl diphosphate + Isopentenyl diphosphate => all-trans-Octaprenyl diphosphate + Diphosphate  (cytosol)
   Genes: A1UQ_RS03960
   MetaNetX MNXR74518

17. prenyl transferase, EC 2.5.1.30
   Farnesyl diphosphate + 4 Isopentenyl diphosphate => all-trans-Heptaprenyl diphosphate + 4 Diphosphate  (cytosol)

18. isopentenyl-diphosphateNAD(P)+ oxidoreductase, EC 1.17.1.2
   1-hydroxy-2-methyl-2-(E)-butenyl 4-diphosphate + proton + Nicotinamide adenine dinucleotide phosphate - reduced => Water + Isopentenyl diphosphate + Nicotinamide adenine dinucleotide phosphate  (cytosol)
   Genes: WP_001166395.1 or A1UQ_RS19880
   MetaNetX MNXR57060

19. S-prenyl-L-cysteine:oxygen oxidoreductase
   Water + O2 + Prenyl-L-cysteine => L-cysteine + Hydrogen peroxide + Prenal  (cytosol)
   Genes: WP_001295196.1

20. solanesyl-diphosphate:4-hydroxybenzoate nonaprenyltransferase
   4-hydroxybenzoate + all-trans-Nonaprenyl diphosphate; solanesyl diphosphate <=> Nonaprenyl-4-hydroxybenzoate + Diphosphate  (cytosol)
   Genes: A1UQ_RS21725